2,5-dichlorotoluene degradation in Diaphorobacter nitroreducens
Subsystem of Diaphorobacter-nitroreducens (paromita98/RECONSTRUCTION-OF-GENOME-SCALE-METABOLIC-MODEL), a genome-scale metabolic model of Diaphorobacter nitroreducens. It holds 11 reactions and 1 gene.

1. 2-Chloro-2,5-dihydro-5-oxofuran-2-acetate lyase (decyclizing), EC 5.5.1.7
   2-Chloro-5-oxo-2,5-dihydrofuran-2-acetate ⇌ H+ + 3-Chloro-cis,cis-muconate  (cytosol)
   Genes: NZ_CP016278_1_3074505_3073387

2. rxn06910, EC 5.5.1.7
   3-Chloro-cis,cis-muconate ⇌ 4-Carboxymethylenebut-2-en-4-olide + Cl-  (cytosol)
   Genes: NZ_CP016278_1_3074505_3073387

3. rxn03693, EC 5.5.1.7
   trans-2-Chlorodienelactone + Cl- ⇌ 2,5-Dichloro-cis,cis-muconate  (cytosol)
   Genes: NZ_CP016278_1_3074505_3073387

4. 2-chloro-2,5-dihydro-5-oxofuran-2-acetate lyase, EC 5.5.1.7
   2,3,5-Trichloro-cis,cis-muconate ⇌ Cl- + 2,5-Dichloro-carboxymethylenebut-2-en-4-olide  (cytosol)
   Genes: NZ_CP016278_1_3074505_3073387

5. 2-chloro-2,5-dihydro-5-oxofuran-2-acetate lyase (decyclizing), EC 5.5.1.7
   2-Chloro-cis,cis-muconate ⇌ Cl- + trans-4-Carboxymethylenebut-2-en-4-olide  (cytosol)
   Genes: NZ_CP016278_1_3074505_3073387

6. 2,3,5-trichlorodienelactone lyase (decyclizing), EC 5.5.1.7
   Tetrachloro-cis,cis-muconate ⇌ Cl- + 2,3,5-Trichlorodienelactone  (cytosol)
   Genes: NZ_CP016278_1_3074505_3073387

7. chloromuconate cycloisomerase, EC 5.5.1.7
   3,5-Dichloro-2-methylmuconolactone ⇌ H+ + Cl- + 3-Chloro-2-methyldienelactone  (cytosol)
   Genes: NZ_CP016278_1_3074505_3073387

8. chloromuconate cycloisomerase, EC 5.5.1.7
   3,5-Dichloro-2-methylmuconate ⇌ Cl- + 2-Chloro-5-methyl-cis-dienelactone  (cytosol)
   Genes: NZ_CP016278_1_3074505_3073387

9. 4-Methylmuconolactone lyase (decyclizing), EC 5.5.1.1
   4-Methylmuconolactone ⇌ H+ + 3-Methyl-cis,cis-muconate  (cytosol)
   Genes: NZ_CP016278_1_3074505_3073387

10. 5-fluoromuconolactone lyase (decyclizing), EC 5.5.1.7
   H+ + 2-Fluoro-cis,cis-muconate → 5-Fluoromuconolactone  (cytosol)
   Genes: NZ_CP016278_1_3074505_3073387

11. chloromuconate chloromuconate, EC 5.5.1.7
   H+ + 3,5-Dichloro-2-methylmuconate ⇌ 3,5-Dichloro-2-methylmuconolactone  (cytosol)
   Genes: NZ_CP016278_1_3074505_3073387